One subsystem of Path2Models BMID000000142272, a genome-scale metabolic model of Francisella tularensis subsp. holarctica FSC200: 1 reaction and 1 gene.
The model assigns no subsystems; reactions are grouped by the KEGG pathway of their KEGG reaction, so a group may be only a fragment of its pathway. Arrows are two-way because the pipeline did not curate directions.

- H(+) + L-histidine zwitterion <=> CO(2) + histaminium in the intracellular. L-histidine carboxy-lyase (histamine-forming) (EC 4.1.1.22, 4.1.1.28), encoded by FTS_0921.

Subsystem: Histidine metabolism